One subsystem of filtered-Reactions.tbl (DriesClose/Validation-PaRMMoSaHN), a genome-scale metabolic model of an organism or community that the file does not name: 4 reactions and 5 genes.

1. Carbon-dioxide:ammonia ligase (ADP-forming,carbamate-phosphorylating), EC 6.3.4.16, 2.7.2.5
   H2O + CO2 + NH3 + 2 ATP -> Phosphate + 3 H+ + 2 ADP + Carbamoylphosphate  (cytosol)
   Genes: HFBJIN_00195

2. Carbamoyl-phosphate:L-ornithine carbamoyltransferase, EC 2.1.3.3
   Carbamoylphosphate + Ornithine -> Phosphate + H+ + Citrulline  (cytosol)
   Genes: HFBJIN_12750 or HFBJIN_22990

3. L-Citrulline:L-aspartate ligase (AMP-forming), EC 6.3.4.5
   ATP + L-Aspartate + Citrulline -> PPi + 2 H+ + AMP + L-Argininosuccinate  (cytosol)
   Genes: HFBJIN_22960

4. 2-(Nomega-L-arginino)succinate arginine-lyase (fumarate-forming), EC 4.3.2.1
   L-Argininosuccinate <-> Fumarate + L-Arginine  (cytosol)
   Genes: HFBJIN_22965

Genes: HFBJIN_00195, HFBJIN_22965, HFBJIN_12750, HFBJIN_22990, HFBJIN_22960

Subsystem: urea cycle